Xenobiotics metabolism in Streptococcus mutans M2A
Subsystem of AGORA2 Streptococcus mutans M2A, a genome-scale metabolic model of Streptococcus mutans M2A, version 2.01. It holds 27 reactions and 17 genes.

1. alcophosphamide:NAD+ oxidoreductase
   Aldophosphamide + H+ + NADH <=> Alcophosphamide + NAD+  (cytosol)
   Genes: SMU74_RS00895 or SMU74_RS01920

2. 2-carboxybenzaldehyde dehydrogenase
   H2O + NAD+ + o-Formylbenzoic acid <=> 2 H+ + NADH + Phthalate  (cytosol)
   Genes: WP_002286702.1 or SMU74_RS09215

3. cis-3-Chloro-2-propene-1-ol:NAD+ oxidoreductase
   cis-3-Chloro-2-propene-1-ol + NAD+ <=> cis-3-Chloroallyl aldehyde + H+ + NADH  (cytosol)
   Genes: SMU74_RS00895 or SMU74_RS01920

4. Cyromazine hydrolase
   Cyclopropylmelamine + H2O + H+ <=> N-Cyclopropylammeline + Ammonium  (cytosol)
   Genes: SMU74_RS02435

5. N-Cyclopropylammeline Hydrolase
   N-Cyclopropylammeline + H2O + H+ <=> N-Cyclopropylammelide + Ammonium  (cytosol)
   Genes: SMU74_RS02435

6. N-Cyclopropylammelide Hydrolase
   N-Cyclopropylammelide + H2O + H+ <=> Cyanuric acid + Cyclopropylamine  (cytosol)
   Genes: SMU74_RS02435

7. Dichloromethane chloride-lyase (chloride-hydrolysing)
   Dichloromethane + H2O <=> 2 Hydrochloric Acid + formaldehyde  (cytosol)
   Genes: SMU74_RS05655 or I6L88_RS04170

8. formaldehyde:NAD+ oxidoreductase (mycothiol-formylating)
   formaldehyde + Mycothiol + NAD+ <=> H+ + NADH + S-Formylmycothiol  (cytosol)
   Genes: WP_002286702.1 or SMU74_RS09215

9. 5-deoxy-5-fluorocytidine aminohydrolase
   5-Deoxy-5-fluorocytidine + H2O + H+ <=> 5-Deoxy-5-fluorouridine + Ammonium  (cytosol)
   Genes: SMU74_RS00430

10. N-Formimino-L-aspartate hydroxylase
   N-Formimino-L-aspartate <=> H2O + Imidazolone acetate  (cytosol)
   Genes: SMU74_RS02615

11. 5-fluorouridine monophosphate:diphosphate phospho-alpha-D-ribosyl-transferase
   5-Fluorouracil + H+ + 5-Phospho-alpha-D-ribose 1-diphosphate <=> 5-Fluorouridine monophosphate + Diphosphate  (cytosol)
   Genes: purF or SMU74_RS00820

12. 2-Hydroxy-cyclohexan-1-one amidohydrolase
   epsilon-Caprolactam + H2O <=> 6-Aminohexanoate  (cytosol)
   Genes: SMU74_RS02615

13. Trichloroethanol:NAD+ Oxidoreductase, EC 1.1.1.1
   Chloral Hydrate + H+ + NADH => Trichloroethanol + H2O + NAD+  (cytosol)
   Genes: SMU74_RS01920 or SMU74_RS00895

14. 4-Hydroxymethylsalicylaldehyde: NAD+ Oxidoreductase
   2-Hydroxy-4-hydroxymethyl-benzaldehyde + H2O + NAD+ <=> 4-Hydroxymethylsalicylate + 2 H+ + NADH  (cytosol)
   Genes: SMU74_RS09215 or WP_002286702.1

15. 1-Hydroxy-2-naphthaldehyde: NAD+ Oxidoreductase
   1-Hydroxy-2-naphthaldehyde + H2O + NAD+ <=> 1-Hydroxy-2-naphthoate + 2 H+ + NADH  (cytosol)
   Genes: WP_002286702.1 or SMU74_RS09215

16. 2-hydroxy-6-oxocyclohexane-1-carbonyl-CoA hydrolase (decyclizing)
   6-Oxo-2-hydroxycyclohexane-1-carboxyl-CoA + H2O <=> 3-Hydroxypimelyl-CoA + H+  (cytosol)
   Genes: SMU74_RS06770 or WP_002270766.1

17. 4-hydroxy-5-phenyltetrahydro-1,3-oxazin-2-one:NAD+ oxidoreductase
   4-Hydroxy-5-phenyltetrahydro-1,3-oxazin-2-one + NAD+ <=> 5-Phenyl-1,3-oxazinane-2,4-dione + H+ + NADH  (cytosol)
   Genes: SMU74_RS01920 or SMU74_RS00895

18. 3-Isopropylbut-3-enoyl-CoA thioesterase
   3-Isopropylbut-3-enoyl-CoA + H2O <=> 3-Isopropylbut-3-enoic acid + CoA + 2 H+  (cytosol)
   Genes: SMU74_RS06770 or WP_002270766.1

19. 2-Ketocyclohexane-1-carboxyl-CoA Hydrolase
   2-Oxocyclohexane-1-carbonyl-CoA + H2O <=> 2 H+ + Pimeloyl-CoA  (cytosol)
   Genes: SMU74_RS06770 or WP_002270766.1

20. ATP:5-methyldeoxycytidine-5-phosphate phosphotransferase
   ATP + Deoxy-5-methylcytidylate <=> 5-Methyldeoxycytidine diphosphate + ADP  (cytosol)
   Genes: WP_002288946.1

21. 3-Methylsalicylaldehyde: NAD+ Oxidoreductase
   H2O + 2-Hydroxy-3-methylbenzaldehyde + NAD+ <=> 3-Methylsalicylate + 2 H+ + NADH  (cytosol)
   Genes: WP_002286702.1 or SMU74_RS09215

22. 1-Naphthaldehyde: NAD+ Oxidoreductase
   1-Naphthaldehyde + H2O + NAD+ <=> alpha-Naphthoic acid + 2 H+ + NADH  (cytosol)
   Genes: WP_002286702.1 or SMU74_RS09215

23. 2-Naphthaldehyde: NAD+ Oxidoreductase
   2-Naphthaldehyde + H2O + NAD+ <=> beta-Naphthoic acid + 2 H+ + NADH  (cytosol)
   Genes: WP_002286702.1 or SMU74_RS09215

24. 2-phenyl-1,3-propanediol monocarbamate:NAD+ oxidoreductase
   2-Phenyl-1,3-propanediol monocarbamate + NAD+ <=> 3-Carbamoyl-2-phenylpropionaldehyde + H+ + NADH  (cytosol)
   Genes: SMU74_RS01920 or SMU74_RS00895

25. trans-3-Chloro-2-propene-1-ol:NAD+ oxidoreductase
   NAD+ + trans-3-Chloro-2-propene-1-ol <=> H+ + NADH + trans-3-Chloroallyl aldehyde  (cytosol)
   Genes: SMU74_RS01920 or SMU74_RS00895

26. 6-thioinosine 5-monophosphate:NAD+ oxidoreductase
   6-Thioinosine 5-monophosphate + H2O + NAD+ <=> 6-Thioxanthine 5-monophosphate + H+ + NADH  (cytosol)
   Genes: WP_002288400.1

27. ATP:viomycin O-phosphotransferase
   ATP + Viomycin <=> ADP + H+ + O-Phosphoviomycin  (cytosol)
   Genes: I6L88_RS02015 or SMU74_RS07075